Porphyrin metabolism - Pontibacillus sp. ALD_SL1
KEGG pathway pona00860
Organism: Pontibacillus sp. ALD_SL1 (Prokaryotes > Bacteria > Bacilli > Pontibacillus)
Genes are placed on KEGG's reference pathway by orthology. The organism may not use every step.
Only part of this genome's gene assignments is listed here.
Class: Metabolism > Metabolism of cofactors and vitamins

[Heme biosynthesis, plants and bacteria, glutamate => heme (module M00121, partly present)]
1) L-Glutamate => L-Glutamyl-tRNA(Glu). Reaction R05578.
2) L-Glutamyl-tRNA(Glu) => (S)-4-Amino-5-oxopentanoate. Reaction R04109.
3) (S)-4-Amino-5-oxopentanoate => 5-Aminolevulinate. Reaction R02272.
4) 5-Aminolevulinate => Porphobilinogen. 2 5-Aminolevulinate <=> Porphobilinogen + 2 H2O (R00036, EC 4.2.1.24). Catalysed by porphobilinogen synthase: hemB (IMZ31_13700).
5) Porphobilinogen => Hydroxymethylbilane. 4 Porphobilinogen + H2O <=> Hydroxymethylbilane + 4 Ammonia (R00084, EC 2.5.1.61). Catalysed by hydroxymethylbilane synthase: hemC (IMZ31_13710).
6) Hydroxymethylbilane => Uroporphyrinogen III. Reaction R03165.
7) Uroporphyrinogen III => Coproporphyrinogen III. Uroporphyrinogen III <=> Coproporphyrinogen III + 4 CO2 (R03197, EC 4.1.1.37). Catalysed by uroporphyrinogen decarboxylase: hemE (IMZ31_03975).
8) Coproporphyrinogen III => Protoporphyrinogen IX. Reaction R03220 or R06895.
9) Protoporphyrinogen IX => Protoporphyrin. Protoporphyrinogen IX + 3 Oxygen <=> Protoporphyrin + 3 Hydrogen peroxide (R03222, EC 1.3.3.4). Catalysed by protoporphyrinogen/coproporphyrinogen III oxidase: hemY (IMZ31_03985).
10) Protoporphyrin => Heme. Protoporphyrin + Fe2+ <=> Heme + 2 H+ (R00310, EC 4.98.1.1). Catalysed by protoporphyrin/coproporphyrin ferrochelatase: hemH (IMZ31_03980).

[Heme biosynthesis, bacteria, glutamyl-tRNA => coproporphyrin III => heme (module M00926, partly present)]
1) L-Glutamyl-tRNA(Glu) => (S)-4-Amino-5-oxopentanoate. Reaction R04109.
2) (S)-4-Amino-5-oxopentanoate => 5-Aminolevulinate. Reaction R02272.
3) 5-Aminolevulinate => Porphobilinogen. Reaction R00036 (hemB), as in step 4 of module M00121.
4) Porphobilinogen => Hydroxymethylbilane. Reaction R00084 (hemC), as in step 5 of module M00121.
5) Hydroxymethylbilane => Uroporphyrinogen III. Reaction R03165.
6) Uroporphyrinogen III => Coproporphyrinogen III. Reaction R03197 (hemE), as in step 7 of module M00121.
7) Coproporphyrinogen III => Coproporphyrin III. Coproporphyrinogen III + 3 Oxygen <=> Coproporphyrin III + 3 Hydrogen peroxide (R04178, EC 1.3.3.15). Catalysed by protoporphyrinogen/coproporphyrinogen III oxidase: hemY.
8) Coproporphyrin III => Fe-coproporphyrin III. Fe-coproporphyrin III + 2 H+ <=> Coproporphyrin III + Fe2+ (R11329, EC 4.99.1.9). Catalysed by protoporphyrin/coproporphyrin ferrochelatase: hemH.
9) Fe-coproporphyrin III => Heme. Reaction R11522.

[Further reactions]
  Uroporphyrinogen I => Coproporphyrinogen I. Uroporphyrinogen I <=> Coproporphyrinogen I + 4 CO2 (R04972, EC 4.1.1.37). Catalysed by uroporphyrinogen decarboxylase: hemE.
